Organism: Rattus norvegicus
Category: Metabolic

Reactions and transport:
1. NADH + Dihydroxyacetone phosphate + Hydrogen Ion => NAD + Glycerol 3-phosphate; catalyst: Glycerol-3-phosphate dehydrogenase [NAD(+)], cytoplasmic (Gpd1l)
2. alpha-Linolenoyl-CoA + Glycerol 3-phosphate => Coenzyme A + LPA(18:3(9Z,12Z,15Z)/0:0); catalyst: Glycerol-3-phosphate acyltransferase 2, mitochondrial (Gpat2)
3. Transport: LPA(18:3(9Z,12Z,15Z)/0:0) [Mitochondrial Outer Membrane] => LPA(18:3(9Z,12Z,15Z)/0:0) [Endoplasmic Reticulum Membrane]
4. Gondoyl-CoA + LPA(18:3(9Z,12Z,15Z)/0:0) => Coenzyme A + PA(18:3(9Z,12Z,15Z)/20:1(11Z)); catalyst: 1-acylglycerol-3-phosphate O-acyltransferase 1
5. PA(18:3(9Z,12Z,15Z)/20:1(11Z)) + Water => DG(18:3(9Z,12Z,15Z)/20:1(11Z)/0:0) + Phosphate; catalyst: Lipin 2
6. DG(18:3(9Z,12Z,15Z)/20:1(11Z)/0:0) + Adrenoyl-CoA => Coenzyme A + TG(18:3(9Z,12Z,15Z)/20:1(11Z)/22:4(7Z,10Z,13Z,16Z)); catalyst: Diacylglycerol O-acyltransferase (Dgat1)

Linked pathways:
Glycolysis via Dihydroxyacetone phosphate

Proteins:
Glycerol-3-phosphate dehydrogenase [NAD(+)] (Gpd1l, D3ZAP9); Glycerol-3-phosphate acyltransferase 2, mitochondrial (Gpat2, D3ZI76); 1-acylglycerol-3-phosphate O-acyltransferase 1; Lipin 2; Diacylglycerol O-acyltransferase 1 (Dgat1, Q9ERM3)

Metabolites:
Adrenoyl-CoA; Coenzyme A; DG(18:3(9Z,12Z,15Z)/20:1(11Z)/0:0); Dihydroxyacetone phosphate; Glycerol 3-phosphate; Gondoyl-CoA; Hydrogen Ion; LPA(18:3(9Z,12Z,15Z)/0:0); NAD; NADH; PA(18:3(9Z,12Z,15Z)/20:1(11Z)); Phosphate; TG(18:3(9Z,12Z,15Z)/20:1(11Z)/22:4(7Z,10Z,13Z,16Z)); Water; alpha-Linolenoyl-CoA

Description:
A triglyceride (TG, triacylglycerol, TAG, or triacylglyceride) is an ester derived from glycerol and three fatty acids. Triglycerides are the main constituents of body fat in humans and other animals, as well as vegetable fat. They are also present in the blood to enable the bidirectional transference of adipose fat and blood glucose from the liver, and are a major component of human skin oils (Wikipedia). De novo biosynthesis of triglycerides is also known as the phosphatidic acid pathway, and it is mainly associated with the liver and adipose tissue. All membrane-localized enzymes are coloured dark green in the image. First, dihydroxyacetone phosphate (or glycerone phosphate) from glycolysis is used by the cytosolic enzyme glycerol-3-phosphate dehydrogenase [NAD(+)] to synthesize sn-glycerol 3-phosphate. Second, the mitochondrial outer membrane enzyme glycerol-3-phosphate acyltransferase esterifies an acyl-group to the sn-1 position of sn-glycerol 3-phosphate to form 1-acyl-sn-glycerol 3-phosphate (lysophosphatidic acid or LPA). The next three steps are localized to the endoplasmic reticulum membrane. The enzyme 1-acyl-sn-glycerol-3-phosphate acyltransferase converts LPA into phosphatidic acid (1,2-diacyl-sn-glycerol 3-phosphate) by esterifying an acyl-group to the sn-2 position of the glycerol backbone. Next, magnesium-dependent phosphatidate phosphatase catalyzes the conversion of phosphatidic acid into diacylglycerol. Last, the enzyme diacylglycerol O-acyltransferase synthesizes triacylglycerol from diacylglycerol and a fatty acyl-CoA.

Pathway: De Novo Triacylglycerol Biosynthesis TG(18:3(9Z,12Z,15Z)/20:1(11Z)/22:4(7Z,10Z,13Z,16Z)) (SMP0091159, PW092179)